SRR9221909.asm1 (Gibbons-Lab/2021_microbiome_course_data): Pentose phosphate pathway
Organism: an organism or community that the file does not name
14 reactions and 15 genes.
The model file names no subsystems; reactions are grouped by the subsystem or pathway that their identifiers have in BiGG, VMH, KEGG or MetaCyc, so a group may be only a fragment of its pathway.

1. Glucose 6 phosphate isomerase (G6PI), EC 5.1.3.15, 5.3.1.9
   D-Glucose 6-phosphate <-> Beta D glucose 6 phosphate  (cytosol)
   Genes: k79_32_21

2. Beta-D-Glucose-6-phosphate NADP+ 1-oxoreductase (G6PBDH), EC 1.1.1.363, 1.1.1.49
   Beta D glucose 6 phosphate + Nicotinamide adenine dinucleotide phosphate -> 6-phospho-D-glucono-1,5-lactone + H+ + Nicotinamide adenine dinucleotide phosphate - reduced  (cytosol)

3. 6-phosphogluconolactonase (PGL), EC 3.1.1.31
   6-phospho-D-glucono-1,5-lactone + H2O -> 6-Phospho-D-gluconate + H+  (cytosol)
   Genes: k79_122_198

4. 6-phosphogluconate dehydratase (EDD), EC 4.2.1.12
   6-Phospho-D-gluconate -> 2-Dehydro-3-deoxy-D-gluconate 6-phosphate + H2O  (cytosol)
   Genes: k79_37_13

5. 2-dehydro-3-deoxy-phosphogluconate aldolase (EDA), EC 4.1.2.14, 4.1.2.55
   2-Dehydro-3-deoxy-D-gluconate 6-phosphate -> Glyceraldehyde 3-phosphate + Pyruvate  (cytosol)
   Genes: k79_7_16

6. Transketolase (TKT1), EC 2.2.1.1
   Alpha-D-Ribose 5-phosphate + D-Xylulose 5-phosphate <-> Glyceraldehyde 3-phosphate + Sedoheptulose 7-phosphate  (cytosol)
   Genes: k79_84_57

7. Transketolase (TKT2), EC 2.2.1.1
   D-Erythrose 4-phosphate + D-Xylulose 5-phosphate <-> D-Fructose 6-phosphate + Glyceraldehyde 3-phosphate  (cytosol)
   Genes: k79_84_57

8. Phosphofructokinase (s7p) (PFK_3), EC 2.7.1.11
   ATP + Sedoheptulose 7-phosphate -> ADP + H+ + Sedoheptulose 1,7-bisphosphate  (cytosol)
   Genes: k79_114_84

9. Sedoheptulose 1,7-bisphosphate D-glyceraldehyde-3-phosphate-lyase (FBA3), EC 4.1.2.13
   Sedoheptulose 1,7-bisphosphate <-> Dihydroxyacetone phosphate + D-Erythrose 4-phosphate  (cytosol)
   Genes: k79_62_13 or k79_75_23

10. Sedoheptulose-bisphosphatase (SBP), EC 3.1.3.11, 3.1.3.37
   H2O + Sedoheptulose 1,7-bisphosphate -> Phosphate + Sedoheptulose 7-phosphate  (cytosol)
   Genes: k79_122_2 or k79_63_83

11. Phosphogluconate dehydrogenase (GND), EC 1.1.1.351, 1.1.1.44
   6-Phospho-D-gluconate + Nicotinamide adenine dinucleotide phosphate -> CO2 + Nicotinamide adenine dinucleotide phosphate - reduced + D-Ribulose 5-phosphate  (cytosol)
   Genes: k79_114_69

12. Ribulose 5-phosphate 3-epimerase (RPE), EC 5.1.3.1
   D-Ribulose 5-phosphate <-> D-Xylulose 5-phosphate  (cytosol)
   Genes: k79_110_6

13. Ribose-5-phosphate isomerase (RPI), EC 5.3.1.6
   Alpha-D-Ribose 5-phosphate <-> D-Ribulose 5-phosphate  (cytosol)
   Genes: k79_122_150 or k79_134_5

14. PPM2_2
   2-deoxy-alpha-D-ribose 1-phosphate -> 2-Deoxy-D-ribose 5-phosphate + 2 H+  (cytosol)
   Genes: k79_12_46